Fatty acid biosynthesis in Yarrowia lipolytica
Subsystem of v4.1.2 (Halion1/dFBA-Y.lipo), a genome-scale metabolic model of Yarrowia lipolytica. It holds 32 reactions and 15 genes.

- acetyl-CoA + ATP + bicarbonate => ADP + H+ + phosphate + malonyl-CoA in the mitochondrion. acetyl-Coa carboxylase (EC 6.3.4.14, 6.4.1.2), encoded by YALI0C11407g. PMID 14761959. Reaction included due to bidirectional BLAST with S. cerevisiae gene, added by getModelFromHomology
- ACP1 + malonyl-CoA <=> carboxyacetyl-ACP + CoA in the mitochondrion. malonyl-CoA-ACP transacylase (EC 2.3.1.39), encoded by (YALI0F30679g and YALI0A19096g and YALI0C19624g and YALI0D14850g) or (YALI0D24629g and YALI0F29975g and YALI0E18590g). PMID 15387819. Reaction curated in iYali4.0
- acetyl-ACP + carboxyacetyl-ACP + H+ => CO2 + ACP1 + acetoacetyl-ACP in the mitochondrion. B-ketoacyl-ACP synthase (acetoacetyl-ACP) (EC 2.3.1.41), encoded by (YALI0F30679g and YALI0D14850g) or (YALI0F30679g and YALI0D24629g). PMID 8412701. Reaction included due to orthology and bidirectional BLAST with S. cerevisiae gene, added by getModelFromHomology, manual curated grRules
- H+ + NADPH + acetoacetyl-ACP => NADP(+) + 3-hydroxybutanoyl-ACP in the mitochondrion. 3-oxoacyl-ACP reductase (3-hydroxybutanoyl-ACP) (EC 1.1.1.100), encoded by YALI0C19965g or YALI0D05929g or YALI0F29975g. PMID 9388293. Reaction included due to orthology with S. cerevisiae gene, added by getModelFromHomology
- carboxyacetyl-ACP + H+ + butanoyl-ACP => CO2 + ACP1 + 3-oxo-hexanoyl-ACP in the mitochondrion. B-ketoacyl-ACP synthase (3-oxo-hexanoyl-ACP) (EC 2.3.1.41), encoded by (YALI0F30679g and YALI0D14850g) or (YALI0F30679g and YALI0D24629g). PMID 8412701. Reaction included due to orthology and bidirectional BLAST with S. cerevisiae gene, added by getModelFromHomology, manual curated grRules
- H+ + NADPH + 3-oxo-hexanoyl-ACP => NADP(+) + 3-hydroxyhexanoyl-ACP in the mitochondrion. 3-oxoacyl-ACP reductase (3-hydroxyhexanoyl-ACP) (EC 1.1.1.100), encoded by YALI0C19965g or YALI0D05929g or YALI0F29975g. PMID 9388293. Reaction included due to orthology with S. cerevisiae gene, added by getModelFromHomology
- carboxyacetyl-ACP + H+ + hexanoyl-ACP => CO2 + ACP1 + 3-oxo-octanoyl-ACP in the mitochondrion. B-ketoacyl-ACP synthase (3-oxo-octanoyl-ACP) (EC 2.3.1.41), encoded by (YALI0F30679g and YALI0D14850g) or (YALI0F30679g and YALI0D24629g). PMID 8412701. Reaction included due to orthology and bidirectional BLAST with S. cerevisiae gene, added by getModelFromHomology, manual curated grRules
- H+ + NADPH + 3-oxo-octanoyl-ACP => NADP(+) + 3-hydroxyoctanoyl-ACP in the mitochondrion. 3-oxoacyl-ACP reductase (3-hydroxyoctanoyl-ACP) (EC 1.1.1.100), encoded by YALI0C19965g or YALI0D05929g or YALI0F29975g. PMID 9388293. Reaction included due to orthology with S. cerevisiae gene, added by getModelFromHomology
- acetyl-CoA + ATP + bicarbonate => ADP + H+ + malonyl-CoA + phosphate in the cytoplasm. acetyl-CoA carboxylase, reaction (EC 6.3.4.14), encoded by YALI0E30591g and YALI0C11407g. Reaction included due to orthology and bidirectional BLAST with S. cerevisiae gene, added by getModelFromHomology
- acetyl-CoA + 21 H+ + 7 malonyl-CoA + 14 NADPH => 7 CO2 + 7 CoA + 7 H2O + 14 NADP(+) + palmitoyl-CoA in the cytoplasm. fatty-acyl-CoA synthase (n-C16:0CoA) (EC 2.3.1.86), encoded by YALI0B15059g and YALI0B19382g. PMID 22345606. Reaction included due to orthology and bidirectional BLAST with S. cerevisiae gene, added by getModelFromHomology
- acetyl-CoA + 24 H+ + 8 malonyl-CoA + 16 NADPH => 8 CO2 + 8 CoA + 8 H2O + 16 NADP(+) + stearoyl-CoA in the cytoplasm. fatty-acyl-CoA synthase (n-C18:0CoA) (EC 2.3.1.86), encoded by YALI0B15059g and YALI0B19382g. PMID 22345606. Reaction included due to orthology and bidirectional BLAST with S. cerevisiae gene, added by getModelFromHomology
- ATP + CoA + decanoate <=> AMP + decanoyl-CoA + diphosphate in the peroxisome. fatty-acid--CoA ligase (decanoate) (EC 6.2.1.3), encoded by YALI0E16016g. Reaction included due to orthology with S. cerevisiae gene
- ATP + CoA + laurate <=> AMP + lauroyl-CoA + diphosphate in the peroxisome. fatty-acid--CoA ligase (dodecanoate) (EC 6.2.1.3), encoded by YALI0E16016g. Reaction included due to orthology with S. cerevisiae gene
- ATP + CoA + palmitate <=> AMP + palmitoyl-CoA + diphosphate in the peroxisome. fatty-acid--CoA ligase (hexadecanoate) (EC 6.2.1.3), encoded by YALI0E16016g. Reaction included due to orthology with S. cerevisiae gene
- ATP + CoA + octanoate <=> AMP + octanoyl-CoA + diphosphate in the peroxisome. fatty-acid--CoA ligase (octanoate) (EC 6.2.1.3), encoded by YALI0E16016g. Reaction included due to orthology with S. cerevisiae gene
- ATP + CoA + myristate <=> AMP + myristoyl-CoA + diphosphate in the peroxisome. fatty-acid--CoA ligase (tetradecanoate) (EC 6.2.1.3), encoded by YALI0E16016g. Reaction included due to orthology with S. cerevisiae gene
- CoA + ATP + laurate <=> lauroyl-CoA + AMP + diphosphate in the endoplasmic reticulum membrane. fatty-acid--CoA ligase (dodecanoate), ER membrane (EC 6.2.1.3), encoded by YALI0D17864g. PMID 22345606. Reaction included due to orthology and bidirectional BLAST with S. cerevisiae gene, added by getModelFromHomology
- CoA + ATP + myristate <=> myristoyl-CoA + AMP + diphosphate in the endoplasmic reticulum membrane. fatty-acid--CoA ligase (tetradecanoate), ER membrane (EC 6.2.1.3), encoded by YALI0D17864g. PMID 22345606. Reaction included due to orthology and bidirectional BLAST with S. cerevisiae gene, added by getModelFromHomology
- CoA + ATP + palmitate <=> palmitoyl-CoA + AMP + diphosphate in the endoplasmic reticulum membrane. fatty-acid--CoA ligase (hexadecanoate), ER membrane (EC 6.2.1.3), encoded by YALI0D17864g. PMID 22345606. Reaction included due to orthology and bidirectional BLAST with S. cerevisiae gene, added by getModelFromHomology
- CoA + ATP + palmitoleate <=> palmitoleoyl-CoA + AMP + diphosphate in the endoplasmic reticulum membrane. fatty-acid--CoA ligase (hexadecenoate), ER membrane (EC 6.2.1.3), encoded by YALI0D17864g. PMID 22345606. Reaction included due to orthology and bidirectional BLAST with S. cerevisiae gene, added by getModelFromHomology
- CoA + ATP + stearate <=> stearoyl-CoA + AMP + diphosphate in the endoplasmic reticulum membrane. fatty-acid--CoA ligase (octadecanoate), ER membrane (EC 6.2.1.3), encoded by YALI0D17864g. PMID 22345606. Reaction included due to orthology and bidirectional BLAST with S. cerevisiae gene, added by getModelFromHomology
- CoA + ATP + oleate <=> oleoyl-CoA + AMP + diphosphate in the endoplasmic reticulum membrane. fatty-acid--CoA ligase (octadecenoate), ER membrane (EC 6.2.1.3), encoded by YALI0D17864g. PMID 22345606. Reaction included due to orthology and bidirectional BLAST with S. cerevisiae gene, added by getModelFromHomology
- CoA + ATP + laurate <=> diphosphate + AMP + lauroyl-CoA in the lipid particle. fatty-acid--CoA ligase (dodecanoate), lipid particle (EC 6.2.1.3), encoded by YALI0D17864g. PMID 22345606. Reaction included due to orthology and bidirectional BLAST with S. cerevisiae gene, added by getModelFromHomology
- CoA + ATP + myristate <=> diphosphate + AMP + myristoyl-CoA in the lipid particle. fatty-acid--CoA ligase (tetradecanoate), lipid particle (EC 6.2.1.3), encoded by YALI0D17864g. PMID 22345606. Reaction included due to orthology and bidirectional BLAST with S. cerevisiae gene, added by getModelFromHomology
- CoA + ATP + palmitate <=> diphosphate + AMP + palmitoyl-CoA in the lipid particle. fatty-acid--CoA ligase (hexadecanoate), lipid particle (EC 6.2.1.3), encoded by YALI0D17864g. PMID 22345606. Reaction included due to orthology and bidirectional BLAST with S. cerevisiae gene, added by getModelFromHomology
- CoA + ATP + palmitoleate <=> diphosphate + AMP + palmitoleoyl-CoA in the lipid particle. fatty-acid--CoA ligase (hexadecenoate), lipid particle (EC 6.2.1.3), encoded by YALI0D17864g. PMID 22345606. Reaction included due to orthology and bidirectional BLAST with S. cerevisiae gene, added by getModelFromHomology
- CoA + ATP + stearate <=> diphosphate + AMP + stearoyl-CoA in the lipid particle. fatty-acid--CoA ligase (octadecanoate), lipid particle (EC 6.2.1.3), encoded by YALI0D17864g. PMID 22345606. Reaction included due to orthology and bidirectional BLAST with S. cerevisiae gene, added by getModelFromHomology
- CoA + ATP + oleate <=> diphosphate + AMP + oleoyl-CoA in the lipid particle. fatty-acid--CoA ligase (octadecenoate), lipid particle (EC 6.2.1.3), encoded by YALI0D17864g. PMID 22345606. Reaction included due to orthology and bidirectional BLAST with S. cerevisiae gene, added by getModelFromHomology
- ATP + CoA + arachidate <=> AMP + diphosphate + icosanoyl-CoA in the cell envelope. fatty-acid--CoA ligase (arachidate), cell envelope (EC 6.2.1.3), encoded by YALI0D17864g. PMID 22345606. Reaction included due to orthology and bidirectional BLAST with S. cerevisiae gene, added by getModelFromHomology
- ATP + CoA + behenate <=> AMP + diphosphate + docosanoyl-CoA in the cell envelope. fatty-acid--CoA ligase (behenate), cell envelope (EC 6.2.1.3), encoded by YALI0D17864g. PMID 22345606. Reaction included due to orthology and bidirectional BLAST with S. cerevisiae gene, added by getModelFromHomology
- ATP + CoA + lignoceric acid <=> AMP + diphosphate + tetracosanoyl-CoA in the cell envelope. fatty-acid--CoA ligase (lignoceric acid), cell envelope (EC 6.2.1.3), encoded by YALI0D17864g. PMID 22345606. Reaction included due to orthology and bidirectional BLAST with S. cerevisiae gene, added by getModelFromHomology
- ATP + CoA + cerotic acid <=> AMP + diphosphate + hexacosanoyl-CoA in the cell envelope. fatty-acid--CoA ligase (cerotic acid), cell envelope (EC 6.2.1.3), encoded by YALI0D17864g. PMID 22345606. Reaction included due to orthology and bidirectional BLAST with S. cerevisiae gene, added by getModelFromHomology